A KEGG organism pathway
Organism: Francisella sp. LA112445 (Prokaryotes > Bacteria > other Gammaproteobacteria > Francisella)
The steps and any description are KEGG's general ones. This genome's genes are matched to them by orthology.

Genes:
  htpG (FIP56_01335): molecular chaperone HtpG [K04079]
  FIP56_10225: Hsp20/alpha crystallin family protein [K13993]

Name of this pathway: Protein processing in endoplasmic reticulum - Francisella sp. LA112445
KEGG pathway frl04141
Class: Genetic Information Processing > Folding, sorting and degradation
